One subsystem of ptrich_4.1_plastid_Thylakoid_Reconstruction_ComplexFix_070224 (samseaver/RNASeq_Enzyme_Abundance), a genome-scale metabolic model of an organism or community that the file does not name: 6 reactions and 3 genes.
The model file names no subsystems; reactions are grouped by the subsystem or pathway that their identifiers have in BiGG, VMH, KEGG or MetaCyc, so a group may be only a fragment of its pathway.

1. Pyridoxine:NADP+ 4-oxidoreductase, EC 1.1.1.65
   Pyridoxol + NADP <=> NADPH + H+ + Pyridoxal  (d0)
   Genes: Potri.015G006900

2. ATP:pyridoxal 5'-phosphotransferase, EC 2.7.1.35
   Pyridoxal + ATP <=> Pyridoxal phosphate + ADP + H+  (d0)
   Genes: Potri.017G129000

3. ATP:pyridoxal 5'-phosphotransferase, EC 2.7.1.-, 2.7.1.35
   ATP + Pyridoxol <=> ADP + H+ + Pyridoxine phosphate  (d0)
   Genes: Potri.017G129000

4. Pyridoxine 5-phosphate:oxygen oxidoreductase (deaminating), EC 1.4.3.5
   Pyridoxine phosphate + O2 => Pyridoxal phosphate + H2O2  (d0)
   Genes: Potri.002G102600

5. ATP:pyridoxal 5'-phosphotransferase, EC 2.7.1.35
   PM + ATP <=> ADP + H+ + Pyridoxamine phosphate  (d0)
   Genes: Potri.017G129000

6. Pyridoxamine-5'-phosphate:oxygen oxidoreductase (deaminating), EC 1.4.3.5
   O2 + Pyridoxamine phosphate + H2O => H2O2 + NH3 + Pyridoxal phosphate  (d0)
   Genes: Potri.002G102600

Genes: Potri.017G129000, Potri.002G102600, Potri.015G006900

Subsystem: Vitamin B6 metabolism